One subsystem of iVcor (maureencarey/paradigm), a genome-scale metabolic model of an organism or community that the file does not name: 1 reaction.
The model file names no subsystems; reactions are grouped by the subsystem or pathway that their identifiers have in BiGG, VMH, KEGG or MetaCyc, so a group may be only a fragment of its pathway.

Boundary reactions, cytoplasm, leaves the system: biomass.

Subsystem: Intracellular demand